TBhypo680 (joshamilton/Hamilton_acI_2017): Terpenoid backbone biosynthesis
Organism: an organism or community that the file does not name
9 reactions and 4 genes.
The model file names no subsystems; reactions are grouped by the subsystem or pathway that their identifiers have in BiGG, VMH, KEGG or MetaCyc, so a group may be only a fragment of its pathway.

1. ATP: 4-(Cytidine 5'-diphospho)-2-C-methyl-D-erythritol (rxn03908_c), EC 2.7.1.148
   4--cytidine5-diphospho-2-C-methyl-D-erythritol ⇌ 2-phospho-4--cytidine5-diphospho-2-C-methyl-D-erythritol  (cytosol)
   Genes: TBhypo680_CDS_2041

2. isopentenyl-diphosphate:NAD(P)+ oxidoreductase (rxn04113_c), EC 1.17.1.2
   1-Hydroxy-2-methyl-2-butenyl 4-diphosphate → Isopentenyldiphosphate  (cytosol)
   Genes: TBhypo680_CDS_1484

3. trans,trans-Farnesyl-diphosphate:isopentenyl-diphosphate (rxn01486_c), EC 2.5.1.29
   Isopentenyldiphosphate + Farnesyldiphosphate → Geranylgeranyl diphosphate  (cytosol)
   Genes: TBhypo680_CDS_1742

4. Geranyl-diphosphate:isopentenyl-diphosphate geranyltrans-transferase (rxn01466_c), EC 2.5.1.10
   Isopentenyldiphosphate + Geranyldiphosphate → Farnesyldiphosphate  (cytosol)
   Genes: unknown genes and TBhypo680_CDS_1742 and unknown gene

5. Dimethylallyl-diphosphate:isopentenyl-diphosphate (rxn01213_c), EC 2.5.1.1
   Isopentenyldiphosphate + DMAPP → Geranyldiphosphate  (cytosol)
   Genes: unknown genes and TBhypo680_CDS_1742 and unknown gene

6. dimethyallyl diphosphate:NADP+ oxidoreductase (rxn04996_c), EC 1.17.1.2
   1-Hydroxy-2-methyl-2-butenyl 4-diphosphate → DMAPP  (cytosol)
   Genes: TBhypo680_CDS_1484

7. 1-Deoxy-D-xylulose-5-phosphate isomeroreductase (rxn03958_c), EC 1.1.1.267
   2-C-methyl-D-erythritol4-phosphate ⇌ 1-deoxy-D-xylulose5-phosphate  (cytosol)
   Genes: TBhypo680_CDS_1882

8. 1-hydroxy-2-methyl-2-(E)-butenyl 4-diphosphate reductase (ipdp) (rxn08756_c), EC 1.17.1.2
   1-Hydroxy-2-methyl-2-butenyl 4-diphosphate → Isopentenyldiphosphate  (cytosol)
   Genes: TBhypo680_CDS_1484

9. 1-hydroxy-2-methyl-2-(E)-butenyl 4-diphosphate reductase (dmpp) (rxn08352_c), EC 1.17.1.2
   1-Hydroxy-2-methyl-2-butenyl 4-diphosphate → DMAPP  (cytosol)
   Genes: TBhypo680_CDS_1484

Genes: TBhypo680_CDS_1742, TBhypo680_CDS_2041, TBhypo680_CDS_1484, TBhypo680_CDS_1882